Cardiolipin Biosynthesis CL(16:0/18:1(11Z)/18:3(9Z,12Z,15Z)/20:4(8Z,11Z,14Z,17Z)) (SMP0098535, PW099558)

Organism: Drosophila melanogaster
Category: Metabolic

Description:
Cardiolipin (CL) is an important component of the inner mitochondrial membrane where it constitutes about 20% of the total lipid composition. It is essential for the optimal function of numerous enzymes that are involved in mitochondrial energy metabolism (Wikipedia). Cardiolipin biosynthesis occurs mainly in the mitochondria, but there also exists an alternative synthesis route for CDP-diacylglycerol that takes place in the endoplasmic reticulum. This second route may supplement this pathway. All membrane-localized enzymes are coloured dark green in the image. First, dihydroxyacetone phosphate (or glycerone phosphate) from glycolysis is used by the cytosolic enzyme glycerol-3-phosphate dehydrogenase [NAD(+)] to synthesize sn-glycerol 3-phosphate. Second, the mitochondrial outer membrane enzyme glycerol-3-phosphate acyltransferase esterifies an acyl-group to the sn-1 position of sn-glycerol 3-phosphate to form 1-acyl-sn-glycerol 3-phosphate (lysophosphatidic acid or LPA). Third, the enzyme 1-acyl-sn-glycerol-3-phosphate acyltransferase converts LPA into phosphatidic acid (PA or 1,2-diacyl-sn-glycerol 3-phosphate) by esterifying an acyl-group to the sn-2 position of the glycerol backbone. PA is then transferred to the inner mitochondrial membrane to continue cardiolipin synthesis. Fourth, magnesium-dependent phosphatidate cytidylyltransferase catalyzes the conversion of PA into CDP-diacylglycerol. Fifth, CDP-diacylglycerol--glycerol-3-phosphate 3-phosphatidyltransferase synthesizes phosphatidylglycerophosphate (PGP). Sixth, phosphatidylglycerophosphatase and protein-tyrosine phosphatase dephosphorylates PGP to form phosphatidylglycerol (PG). Last, cardiolipin synthase catalyzes the synthesis of cardiolipin by transferring a phosphatidyl group from a second CDP-diacylglycerol to PG. It requires a divalent metal cation cofactor.

Steps:
1. NADH + Dihydroxyacetone phosphate + Hydrogen Ion => NAD + Glycerol 3-phosphate; enzyme: Glycerol-3-phosphate dehydrogenase [NAD(+)], cytoplasmic (Gpdh)
2. Palmityl-CoA + Glycerol 3-phosphate => Coenzyme A + LPA(16:0/0:0); enzyme: BcDNA.GH07066 (mino)
3. LPA(16:0/0:0) + cis-Vaccenoyl-CoA => Coenzyme A + PA(16:0/18:1(11Z)); enzyme: 1-acyl-sn-glycerol-3-phosphate acyltransferase (Agpat1)
4. Transport: PA(16:0/18:1(11Z)) [Mitochondrial Outer Membrane] => PA(16:0/18:1(11Z)) [Mitochondrial Inner Membrane]
5. Cytidine triphosphate + PA(16:0/18:1(11Z)) => CDP-DG(16:0/18:1(11Z)) + Pyrophosphate; enzyme: Phosphatidate cytidylyltransferase (CdsA-RA); EC 2.7.7.41
6. CDP-DG(16:0/18:1(11Z)) + Glycerol 3-phosphate => Cytidine monophosphate + PGP(16:0/18:1(11Z)); enzyme: CDP-diacylglycerol--glycerol-3-phosphate 3-phosphatidyltransferase (PL D); EC 2.7.8.5
7. Water + PGP(16:0/18:1(11Z)) => PG(16:0/18:1(11Z)) + Phosphate; enzyme: Phosphatidylglycerophosphatase and protein-tyrosine phosphatase 1 (PTPMT1)
8. CDP-DG(18:3(9Z,12Z,15Z)/20:4(8Z,11Z,14Z,17Z)) + PG(16:0/18:1(11Z)) => Cytidine monophosphate + CL(16:0/18:1(11Z)/18:3(9Z,12Z,15Z)/20:4(8Z,11Z,14Z,17Z)); enzyme: Probable cardiolipin synthase (CMP-forming) (CLS)

Linked pathways:
Glycolysis via Dihydroxyacetone phosphate

Proteins:
Phosphatidate cytidylyltransferase (CdsA-RA, B6IDT4); BcDNA.GH07066 (mino, Q9Y137); 1-acyl-sn-glycerol-3-phosphate acyltransferase (Agpat1, Q9VYJ4); Glycerol-3-phosphate dehydrogenase [NAD(+)], cytoplasmic (Gpdh, Q9VML0); CDP-diacylglycerol--glycerol-3-phosphate 3-phosphatidyltransferase (PL D, Q9VE36); Phosphatidylglycerophosphatase and protein-tyrosine phosphatase 1 (PTPMT1, Q9VCI6); Probable cardiolipin synthase (CMP-forming) (CLS, Q9VBN4)

Metabolites:
CDP-DG(16:0/18:1(11Z)); CDP-DG(18:3(9Z,12Z,15Z)/20:4(8Z,11Z,14Z,17Z)); CL(16:0/18:1(11Z)/18:3(9Z,12Z,15Z)/20:4(8Z,11Z,14Z,17Z)); Coenzyme A; Cytidine monophosphate; Cytidine triphosphate; Dihydroxyacetone phosphate; Glycerol 3-phosphate; Hydrogen Ion; LPA(16:0/0:0); NAD; NADH; PA(16:0/18:1(11Z)); PG(16:0/18:1(11Z)); PGP(16:0/18:1(11Z)); Palmityl-CoA; Phosphate; Pyrophosphate; Water; cis-Vaccenoyl-CoA